Path2Models BMID000000141235: N-Glycan biosynthesis
Organism: Trichodesmium erythraeum (strain IMS101)
1 reaction and 2 genes.
The model assigns no subsystems; reactions are grouped by the KEGG pathway of their KEGG reaction, so a group may be only a fragment of its pathway. Arrows are two-way because the pipeline did not curate directions.

reaction | equation | compartment | EC | gene rule | PMID
MNXR59218_i: GDPmannose:dolichyl-phosphate O-beta-D-mannosyltransferase | H(+) + GDP-alpha-D-mannose + Dolichyl phosphate <-> Dolichyl phosphate D-mannose + GDP(2-) | intracellular | 2.4.1.83 | Tery_0804 or Tery_3784 | -